Lipopolysaccharide biosynthesis in Wigglesworthia glossinidia endosymbiont of Glossina brevipalpis
Subsystem of KBase model GCF_000008885.1, a genome-scale metabolic model of Wigglesworthia glossinidia endosymbiont of Glossina brevipalpis. It holds 18 reactions and 8 genes.
The model file names no subsystems; reactions are grouped by the subsystem or pathway that their identifiers have in BiGG, VMH, KEGG or MetaCyc, so a group may be only a fragment of its pathway.

- H2O + Phosphoenolpyruvate + D-Arabinose5-phosphate => Phosphate + 3-Deoxy-D-manno-octulosonate8-phosphate in the cytosol. phosphoenolpyruvate:D-arabinose-5-phosphate C-(1-carboxyvinyl)transferase (phosphate-hydrolysing, 2-carboxy-2-oxoethyl-forming) (EC 2.5.1.55, 4.1.2.16), encoded by WGL_RS01920. KEGG R03254.
- H2O + 3-Deoxy-D-manno-octulosonate8-phosphate => Phosphate + KDO in the cytosol. 3-Deoxy-D-manno-octulosonate-8-phosphate 8-phosphohydrolase (EC 3.1.3.45), no gene assigned. KEGG R03350.
- CTP + KDO => PPi + H+ + CMP-KDO in the cytosol. CTP:3-deoxy-D-manno-octulosonate cytidylyltransferase (EC 2.7.7.38), encoded by WGL_RS01400. KEGG R03351.
- CMP-KDO + Lipid IV(A) => CMP + H+ + KDO-lipid IV(A) in the cytosol. CMP-3-deoxy-D-manno-oct-2-ulosonate:lipid IVA 3-deoxy-D-manno-oct-2-ulosonate transferase (EC 2.4.99.12), no gene assigned. KEGG R04658.
- CMP-KDO + KDO-lipid IV(A) => CMP + H+ + kdo2-lipid iva in the cytosol. CMP-3-deoxy-D-manno-oct-2-ulosonate:(KDO)-lipid IVA 3-deoxy-D-manno-oct-2-ulosonate transferase (EC 2.4.99.13), no gene assigned. KEGG R06285.
- kdo2-lipid iva + Dodecanoyl-ACP => Lauroyl-KDO2-lipid IV(A) + ACP in the cytosol. Endotoxin Synthesis (lauroyl transferase) (EC 2.3.1.-, 2.3.1.241), no gene assigned. KEGG R05146.
- Lauroyl-KDO2-lipid IV(A) + Myristoyl-ACP => kdo2-lipid a + ACP in the cytosol. Endotoxin Synthesis (myristoyl transferase) (EC 2.3.1.-), no gene assigned. KEGG R05075.
- UDP-N-acetylglucosamine + H+ + HMA => UDP-3-O-(beta-hydroxymyristoyl)-N-acetylglucosamine + ACP in the cytosol. (R)-3-Hydroxytetradecanoly-[acyl-carrier-protein]:UDP-N-acetyl-glucosamine 3-O-(3-hydroxytetradecanoyl)transferase (EC 2.3.1.129), encoded by WGL_RS02115. KEGG R04567.
- H2O + UDP-3-O-(beta-hydroxymyristoyl)-N-acetylglucosamine <=> Acetate + UDP-3-O-(beta-hydroxymyristoyl)-D-glucosamine in the cytosol. UDP-3-O-[(3R)-3-hydroxymyristoyl]-N-acetylglucosamine amidohydrolase (EC 3.5.1.108), encoded by WGL_RS01115. KEGG R04587.
- UDP-3-O-(beta-hydroxymyristoyl)-D-glucosamine + HMA => UDP-2,3-bis(3-hydroxytetradecanoyl)glucosamine + ACP in the cytosol. (3R)-3-hydroxymyristoyl-[acyl-carrier protein]:UDP-3-O-[(3R)-3-hydroxymyristoyl]-alpha-D-glucosamine N-acetyltransferase (EC 2.3.1.191), encoded by WGL_RS02125. KEGG R04550.
- UDP-2,3-bis(3-hydroxytetradecanoyl)glucosamine + Lipid X <=> UDP + Lipid A disaccharide in the cytosol. UDP-2,3-bis(3-hydroxytetradecanoyl)glucosamine:2,3-bis-(3-hydroxytetradecanoyl)-alpha-D-glucosaminyl-1-phosphate 2,3-bis(3-hydroxytetradecanoyl)-glucosaminyltransferase (EC 2.4.1.182), encoded by WGL_RS02110. KEGG R04606.
- ATP + Lipid A disaccharide <=> ADP + H+ + Lipid IV(A) in the cytosol. ATP:2,3,2',3'-tetrakis(3-hydroxytetradecanoyl)-D-glucosaminyl-beta-D-1,6-glucosaminyl-alpha-phosphate 4-O'-phosphotransferase (EC 2.7.1.130), encoded by WGL_RS01405. KEGG R04657.
- H2O + UDP-2,3-bis(3-hydroxytetradecanoyl)glucosamine => 2 H+ + UMP + Lipid X in the cytosol. UDP-2,3-bis[(3R)-3-hydroxymyristoyl]-alpha-D-glucosamine 2,3-bis[(3R)-3-hydroxymyristoyl]-beta-D-glucosaminyl 1-phosphate phosphohydrolase (EC 3.6.1.54), encoded by WGL_RS01355. KEGG R04549.
- Sedoheptulose7-phosphate => D-Glycero-D-manno-heptose7-phosphate in the cytosol. D-glycero-beta-D-manno-heptose-7-phosphate aldose-ketose-isomerase (EC 5.3.1.28), no gene assigned. KEGG R09768.
- ATP + D-Glycero-D-manno-heptose7-phosphate => ADP + H+ + D-Glycero-D-manno-heptose1-7-bisphosphate in the cytosol. ATP:D-glycero-beta-D-manno-heptose 7-phosphate 1-phosphotransferase (EC 2.7.1.167), no gene assigned. KEGG R05646.
- H2O + D-Glycero-D-manno-heptose1-7-bisphosphate => Phosphate + D-Glycero-D-manno-heptose1-phosphate in the cytosol. D-glycero-beta-D-manno-heptose 1,7-bisphosphate 7-phosphohydrolase (EC 3.1.3.82), no gene assigned. KEGG R05647.
- ATP + D-Glycero-D-manno-heptose1-phosphate => PPi + ADP-D-glycero-D-manno-heptose in the cytosol. ATP:D-glycero-beta-D-manno-heptose 1-phosphate adenylyltransferase (EC 2.7.7.70), no gene assigned. KEGG R05644.
- ADP-D-glycero-D-manno-heptose => ADP-L-glycero-D-manno-heptose in the cytosol. ADP-D-glycero-D-manno-heptose 6-epimerase (EC 5.1.3.20), no gene assigned. KEGG R05176.